blankName (saracardoso/Metabolic_Models): Protein assembly
Organism: Homo sapiens
24 reactions and 13 genes.

1. MAR05151
   1827 ATP + 13 glycyl-tRNA(gly) + 1828 H2O + 63 L-alanyl-tRNA(ala) + 27 L-arginyl-tRNA(arg) + 17 L-asparaginyl-tRNA(asn) + 36 L-aspartyl-tRNA(asp) + 35 L-cysteinyl-tRNA(cys) + 20 L-glutaminyl-tRNA(gln) + 62 L-glutamyl-tRNA(glu) + 16 L-histidyl-tRNA(his) + 9 L-isoleucyl-tRNA(ile) + 64 L-leucyl-tRNA(leu) + 60 L-lysyl-tRNA(lys) + 7 L-methionyl-tRNA(met) + 35 L-phenylalanyl-tRNA(phe) + 24 L-prolyl-tRNA(pro) + 28 L-seryl-tRNA(ser) + 29 L-threonyl-tRNA(thr) + 2 L-tryptophanyl-tRNA(trp) + 19 L-tyrosyl-tRNA(tyr) + 43 L-valyl-tRNA(val) -> 1827 ADP + albumin + 2425 H+ + 1827 Pi + 63 tRNA(ala) + 27 tRNA(arg) + 17 tRNA(asn) + 36 tRNA(asp) + 35 tRNA(cys) + 20 tRNA(gln) + 62 tRNA(glu) + 13 tRNA(gly) + 16 tRNA(his) + 9 tRNA(ile) + 64 tRNA(leu) + 60 tRNA(lys) + 7 tRNA(met) + 35 tRNA(phe) + 24 tRNA(pro) + 28 tRNA(ser) + 29 tRNA(thr) + 2 tRNA(trp) + 19 tRNA(tyr) + 43 tRNA(val)  (cytosol)
   Genes: ALB Closed in the default model.

2. MAR05152
   1269 ATP + 16 glycyl-tRNA(gly) + 1270 H2O + 34 L-alanyl-tRNA(ala) + 16 L-arginyl-tRNA(arg) + 19 L-asparaginyl-tRNA(asn) + 25 L-aspartyl-tRNA(asp) + 3 L-cysteinyl-tRNA(cys) + 17 L-glutaminyl-tRNA(gln) + 29 L-glutamyl-tRNA(glu) + 9 L-histidyl-tRNA(his) + 20 L-isoleucyl-tRNA(ile) + 59 L-leucyl-tRNA(leu) + 26 L-lysyl-tRNA(lys) + 14 L-methionyl-tRNA(met) + 25 L-phenylalanyl-tRNA(phe) + 16 L-prolyl-tRNA(pro) + 30 L-seryl-tRNA(ser) + 29 L-threonyl-tRNA(thr) + 3 L-tryptophanyl-tRNA(trp) + 9 L-tyrosyl-tRNA(tyr) + 24 L-valyl-tRNA(val) -> 1269 ADP + antichymotrypsin + 1680 H+ + 1269 Pi + 34 tRNA(ala) + 16 tRNA(arg) + 19 tRNA(asn) + 25 tRNA(asp) + 3 tRNA(cys) + 17 tRNA(gln) + 29 tRNA(glu) + 16 tRNA(gly) + 9 tRNA(his) + 20 tRNA(ile) + 59 tRNA(leu) + 26 tRNA(lys) + 14 tRNA(met) + 25 tRNA(phe) + 16 tRNA(pro) + 30 tRNA(ser) + 29 tRNA(thr) + 3 tRNA(trp) + 9 tRNA(tyr) + 24 tRNA(val)  (cytosol)
   Genes: SERPINA3 Closed in the default model.

3. MAR05153
   1254 ATP + 24 glycyl-tRNA(gly) + 1255 H2O + 26 L-alanyl-tRNA(ala) + 7 L-arginyl-tRNA(arg) + 19 L-asparaginyl-tRNA(asn) + 24 L-aspartyl-tRNA(asp) + 3 L-cysteinyl-tRNA(cys) + 18 L-glutaminyl-tRNA(gln) + 32 L-glutamyl-tRNA(glu) + 13 L-histidyl-tRNA(his) + 20 L-isoleucyl-tRNA(ile) + 51 L-leucyl-tRNA(leu) + 34 L-lysyl-tRNA(lys) + 10 L-methionyl-tRNA(met) + 27 L-phenylalanyl-tRNA(phe) + 19 L-prolyl-tRNA(pro) + 25 L-seryl-tRNA(ser) + 30 L-threonyl-tRNA(thr) + 3 L-tryptophanyl-tRNA(trp) + 6 L-tyrosyl-tRNA(tyr) + 27 L-valyl-tRNA(val) -> 1254 ADP + antitrypsin + 1657 H+ + 1254 Pi + 26 tRNA(ala) + 7 tRNA(arg) + 19 tRNA(asn) + 24 tRNA(asp) + 3 tRNA(cys) + 18 tRNA(gln) + 32 tRNA(glu) + 24 tRNA(gly) + 13 tRNA(his) + 20 tRNA(ile) + 51 tRNA(leu) + 34 tRNA(lys) + 10 tRNA(met) + 27 tRNA(phe) + 19 tRNA(pro) + 25 tRNA(ser) + 30 tRNA(thr) + 3 tRNA(trp) + 6 tRNA(tyr) + 27 tRNA(val)  (cytosol)
   Genes: SERPINA1 Closed in the default model.

4. MAR05154
   13683 ATP + 207 glycyl-tRNA(gly) + 13684 H2O + 275 L-alanyl-tRNA(ala) + 150 L-arginyl-tRNA(arg) + 247 L-asparaginyl-tRNA(asn) + 233 L-aspartyl-tRNA(asp) + 25 L-cysteinyl-tRNA(cys) + 230 L-glutaminyl-tRNA(gln) + 298 L-glutamyl-tRNA(glu) + 115 L-histidyl-tRNA(his) + 285 L-isoleucyl-tRNA(ile) + 533 L-leucyl-tRNA(leu) + 357 L-lysyl-tRNA(lys) + 79 L-methionyl-tRNA(met) + 224 L-phenylalanyl-tRNA(phe) + 171 L-prolyl-tRNA(pro) + 392 L-seryl-tRNA(ser) + 300 L-threonyl-tRNA(thr) + 37 L-tryptophanyl-tRNA(trp) + 151 L-tyrosyl-tRNA(tyr) + 252 L-valyl-tRNA(val) -> 13683 ADP + apoB100 + 18220 H+ + 13683 Pi + 275 tRNA(ala) + 150 tRNA(arg) + 247 tRNA(asn) + 233 tRNA(asp) + 25 tRNA(cys) + 230 tRNA(gln) + 298 tRNA(glu) + 207 tRNA(gly) + 115 tRNA(his) + 285 tRNA(ile) + 533 tRNA(leu) + 357 tRNA(lys) + 79 tRNA(met) + 224 tRNA(phe) + 171 tRNA(pro) + 392 tRNA(ser) + 300 tRNA(thr) + 37 tRNA(trp) + 151 tRNA(tyr) + 252 tRNA(val)  (cytosol)
   Genes: APOB Closed in the default model.

5. MAR05155
   372 ATP + 6 glycyl-tRNA(gly) + 373 H2O + 11 L-alanyl-tRNA(ala) + 9 L-arginyl-tRNA(arg) + L-asparaginyl-tRNA(asn) + 8 L-aspartyl-tRNA(asp) + 2 L-cysteinyl-tRNA(cys) + 7 L-glutaminyl-tRNA(gln) + 5 L-glutamyl-tRNA(glu) + L-histidyl-tRNA(his) + 4 L-isoleucyl-tRNA(ile) + 20 L-leucyl-tRNA(leu) + 4 L-lysyl-tRNA(lys) + 5 L-methionyl-tRNA(met) + 3 L-phenylalanyl-tRNA(phe) + 9 L-prolyl-tRNA(pro) + 8 L-seryl-tRNA(ser) + 6 L-threonyl-tRNA(thr) + 4 L-tyrosyl-tRNA(tyr) + 11 L-valyl-tRNA(val) -> 372 ADP + apo-[ACP] + 496 H+ + 372 Pi + 11 tRNA(ala) + 9 tRNA(arg) + tRNA(asn) + 8 tRNA(asp) + 2 tRNA(cys) + 7 tRNA(gln) + 5 tRNA(glu) + 6 tRNA(gly) + tRNA(his) + 4 tRNA(ile) + 20 tRNA(leu) + 4 tRNA(lys) + 5 tRNA(met) + 3 tRNA(phe) + 9 tRNA(pro) + 8 tRNA(ser) + 6 tRNA(thr) + 4 tRNA(tyr) + 11 tRNA(val)  (cytosol) Closed in the default model.

6. MAR05156
   261 ATP + 3 glycyl-tRNA(gly) + 262 H2O + 3 L-alanyl-tRNA(ala) + L-arginyl-tRNA(arg) + L-asparaginyl-tRNA(asn) + 13 L-aspartyl-tRNA(asp) + L-cysteinyl-tRNA(cys) + 3 L-glutaminyl-tRNA(gln) + 9 L-glutamyl-tRNA(glu) + L-histidyl-tRNA(his) + 8 L-isoleucyl-tRNA(ile) + 10 L-leucyl-tRNA(leu) + 7 L-lysyl-tRNA(lys) + 5 L-methionyl-tRNA(met) + 3 L-phenylalanyl-tRNA(phe) + 5 L-prolyl-tRNA(pro) + 3 L-seryl-tRNA(ser) + L-threonyl-tRNA(thr) + 4 L-tyrosyl-tRNA(tyr) + 6 L-valyl-tRNA(val) -> 261 ADP + 334 H+ + mitoApo-[ACP] + 261 Pi + 3 tRNA(ala) + tRNA(arg) + tRNA(asn) + 13 tRNA(asp) + tRNA(cys) + 3 tRNA(gln) + 9 tRNA(glu) + 3 tRNA(gly) + tRNA(his) + 8 tRNA(ile) + 10 tRNA(leu) + 7 tRNA(lys) + 5 tRNA(met) + 3 tRNA(phe) + 5 tRNA(pro) + 3 tRNA(ser) + tRNA(thr) + 4 tRNA(tyr) + 6 tRNA(val)  (cytosol) Closed in the default model.

7. MAR05157
   249 ATP + 3 glycyl-tRNA(gly) + 250 H2O + 5 L-alanyl-tRNA(ala) + 4 L-arginyl-tRNA(arg) + L-asparaginyl-tRNA(asn) + 4 L-aspartyl-tRNA(asp) + 3 L-glutaminyl-tRNA(gln) + 8 L-glutamyl-tRNA(glu) + 4 L-isoleucyl-tRNA(ile) + 12 L-leucyl-tRNA(leu) + 9 L-lysyl-tRNA(lys) + 2 L-methionyl-tRNA(met) + 4 L-phenylalanyl-tRNA(phe) + 4 L-prolyl-tRNA(pro) + 9 L-seryl-tRNA(ser) + 3 L-threonyl-tRNA(thr) + L-tryptophanyl-tRNA(trp) + 7 L-valyl-tRNA(val) -> 249 ADP + apoC1 + 333 H+ + 249 Pi + 5 tRNA(ala) + 4 tRNA(arg) + tRNA(asn) + 4 tRNA(asp) + 3 tRNA(gln) + 8 tRNA(glu) + 3 tRNA(gly) + 4 tRNA(ile) + 12 tRNA(leu) + 9 tRNA(lys) + 2 tRNA(met) + 4 tRNA(phe) + 4 tRNA(pro) + 9 tRNA(ser) + 3 tRNA(thr) + tRNA(trp) + 7 tRNA(val)  (cytosol)
   Genes: APOC1

8. MAR05158
   303 ATP + 5 glycyl-tRNA(gly) + 304 H2O + 7 L-alanyl-tRNA(ala) + 2 L-arginyl-tRNA(arg) + L-asparaginyl-tRNA(asn) + 4 L-aspartyl-tRNA(asp) + 8 L-glutaminyl-tRNA(gln) + 8 L-glutamyl-tRNA(glu) + L-isoleucyl-tRNA(ile) + 15 L-leucyl-tRNA(leu) + 6 L-lysyl-tRNA(lys) + 3 L-methionyl-tRNA(met) + 4 L-phenylalanyl-tRNA(phe) + 5 L-prolyl-tRNA(pro) + 9 L-seryl-tRNA(ser) + 10 L-threonyl-tRNA(thr) + L-tryptophanyl-tRNA(trp) + 5 L-tyrosyl-tRNA(tyr) + 7 L-valyl-tRNA(val) -> 303 ADP + apoC2 + 400 H+ + 303 Pi + 7 tRNA(ala) + 2 tRNA(arg) + tRNA(asn) + 4 tRNA(asp) + 8 tRNA(gln) + 8 tRNA(glu) + 5 tRNA(gly) + tRNA(ile) + 15 tRNA(leu) + 6 tRNA(lys) + 3 tRNA(met) + 4 tRNA(phe) + 5 tRNA(pro) + 9 tRNA(ser) + 10 tRNA(thr) + tRNA(trp) + 5 tRNA(tyr) + 7 tRNA(val)  (cytosol)
   Genes: APOC2 Closed in the default model.

9. MAR05159
   297 ATP + 3 glycyl-tRNA(gly) + 298 H2O + 15 L-alanyl-tRNA(ala) + 4 L-arginyl-tRNA(arg) + 7 L-aspartyl-tRNA(asp) + 6 L-glutaminyl-tRNA(gln) + 5 L-glutamyl-tRNA(glu) + L-histidyl-tRNA(his) + 11 L-leucyl-tRNA(leu) + 6 L-lysyl-tRNA(lys) + 3 L-methionyl-tRNA(met) + 4 L-phenylalanyl-tRNA(phe) + 3 L-prolyl-tRNA(pro) + 12 L-seryl-tRNA(ser) + 5 L-threonyl-tRNA(thr) + 3 L-tryptophanyl-tRNA(trp) + 2 L-tyrosyl-tRNA(tyr) + 9 L-valyl-tRNA(val) -> 297 ADP + apoC3 + 394 H+ + 297 Pi + 15 tRNA(ala) + 4 tRNA(arg) + 7 tRNA(asp) + 6 tRNA(gln) + 5 tRNA(glu) + 3 tRNA(gly) + tRNA(his) + 11 tRNA(leu) + 6 tRNA(lys) + 3 tRNA(met) + 4 tRNA(phe) + 3 tRNA(pro) + 12 tRNA(ser) + 5 tRNA(thr) + 3 tRNA(trp) + 2 tRNA(tyr) + 9 tRNA(val)  (cytosol)
   Genes: APOC3 Closed in the default model.

10. MAR05160
   8022 ATP + 262 glycyl-tRNA(gly) + 8023 H2O + 134 L-alanyl-tRNA(ala) + 134 L-arginyl-tRNA(arg) + 138 L-asparaginyl-tRNA(asn) + 176 L-aspartyl-tRNA(asp) + 48 L-cysteinyl-tRNA(cys) + 110 L-glutaminyl-tRNA(gln) + 186 L-glutamyl-tRNA(glu) + 62 L-histidyl-tRNA(his) + 104 L-isoleucyl-tRNA(ile) + 166 L-leucyl-tRNA(leu) + 154 L-lysyl-tRNA(lys) + 48 L-methionyl-tRNA(met) + 98 L-phenylalanyl-tRNA(phe) + 114 L-prolyl-tRNA(pro) + 278 L-seryl-tRNA(ser) + 182 L-threonyl-tRNA(thr) + 60 L-tryptophanyl-tRNA(trp) + 98 L-tyrosyl-tRNA(tyr) + 122 L-valyl-tRNA(val) -> 8022 ADP + fibrinogen + 10622 H+ + 8022 Pi + 134 tRNA(ala) + 134 tRNA(arg) + 138 tRNA(asn) + 176 tRNA(asp) + 48 tRNA(cys) + 110 tRNA(gln) + 186 tRNA(glu) + 262 tRNA(gly) + 62 tRNA(his) + 104 tRNA(ile) + 166 tRNA(leu) + 154 tRNA(lys) + 48 tRNA(met) + 98 tRNA(phe) + 114 tRNA(pro) + 278 tRNA(ser) + 182 tRNA(thr) + 60 tRNA(trp) + 98 tRNA(tyr) + 122 tRNA(val)  (cytosol)
   Genes: FGA Closed in the default model.

11. MAR05161
   1218 ATP + 31 glycyl-tRNA(gly) + 1219 H2O + 30 L-alanyl-tRNA(ala) + 9 L-arginyl-tRNA(arg) + 21 L-asparaginyl-tRNA(asn) + 25 L-aspartyl-tRNA(asp) + 12 L-cysteinyl-tRNA(cys) + 17 L-glutaminyl-tRNA(gln) + 25 L-glutamyl-tRNA(glu) + 13 L-histidyl-tRNA(his) + 18 L-isoleucyl-tRNA(ile) + 31 L-leucyl-tRNA(leu) + 35 L-lysyl-tRNA(lys) + 5 L-methionyl-tRNA(met) + 8 L-phenylalanyl-tRNA(phe) + 21 L-prolyl-tRNA(pro) + 18 L-seryl-tRNA(ser) + 22 L-threonyl-tRNA(thr) + 8 L-tryptophanyl-tRNA(trp) + 21 L-tyrosyl-tRNA(tyr) + 36 L-valyl-tRNA(val) -> 1218 ADP + 1618 H+ + haptoglobin + 1218 Pi + 30 tRNA(ala) + 9 tRNA(arg) + 21 tRNA(asn) + 25 tRNA(asp) + 12 tRNA(cys) + 17 tRNA(gln) + 25 tRNA(glu) + 31 tRNA(gly) + 13 tRNA(his) + 18 tRNA(ile) + 31 tRNA(leu) + 35 tRNA(lys) + 5 tRNA(met) + 8 tRNA(phe) + 21 tRNA(pro) + 18 tRNA(ser) + 22 tRNA(thr) + 8 tRNA(trp) + 21 tRNA(tyr) + 36 tRNA(val)  (cytosol) Closed in the default model.

12. MAR05162
   2430 ATP + 62 glycyl-tRNA(gly) + 2431 H2O + 37 L-alanyl-tRNA(ala) + 42 L-arginyl-tRNA(arg) + 40 L-asparaginyl-tRNA(asn) + 36 L-aspartyl-tRNA(asp) + 48 L-cysteinyl-tRNA(cys) + 31 L-glutaminyl-tRNA(gln) + 56 L-glutamyl-tRNA(glu) + 24 L-histidyl-tRNA(his) + 22 L-isoleucyl-tRNA(ile) + 48 L-leucyl-tRNA(leu) + 49 L-lysyl-tRNA(lys) + 11 L-methionyl-tRNA(met) + 21 L-phenylalanyl-tRNA(phe) + 69 L-prolyl-tRNA(pro) + 56 L-seryl-tRNA(ser) + 61 L-threonyl-tRNA(thr) + 19 L-tryptophanyl-tRNA(trp) + 30 L-tyrosyl-tRNA(tyr) + 48 L-valyl-tRNA(val) -> 2430 ADP + 3239 H+ + 2430 Pi + plasminogen + 37 tRNA(ala) + 42 tRNA(arg) + 40 tRNA(asn) + 36 tRNA(asp) + 48 tRNA(cys) + 31 tRNA(gln) + 56 tRNA(glu) + 62 tRNA(gly) + 24 tRNA(his) + 22 tRNA(ile) + 48 tRNA(leu) + 49 tRNA(lys) + 11 tRNA(met) + 21 tRNA(phe) + 69 tRNA(pro) + 56 tRNA(ser) + 61 tRNA(thr) + 19 tRNA(trp) + 30 tRNA(tyr) + 48 tRNA(val)  (cytosol)
   Genes: PLG Closed in the default model.

13. MAR05163
   1866 ATP + 49 glycyl-tRNA(gly) + 1867 H2O + 42 L-alanyl-tRNA(ala) + 44 L-arginyl-tRNA(arg) + 25 L-asparaginyl-tRNA(asn) + 35 L-aspartyl-tRNA(asp) + 26 L-cysteinyl-tRNA(cys) + 26 L-glutaminyl-tRNA(gln) + 51 L-glutamyl-tRNA(glu) + 13 L-histidyl-tRNA(his) + 22 L-isoleucyl-tRNA(ile) + 51 L-leucyl-tRNA(leu) + 29 L-lysyl-tRNA(lys) + 9 L-methionyl-tRNA(met) + 21 L-phenylalanyl-tRNA(phe) + 33 L-prolyl-tRNA(pro) + 38 L-seryl-tRNA(ser) + 36 L-threonyl-tRNA(thr) + 14 L-tryptophanyl-tRNA(trp) + 21 L-tyrosyl-tRNA(tyr) + 37 L-valyl-tRNA(val) -> 1866 ADP + 2475 H+ + 1866 Pi + prothrombin + 42 tRNA(ala) + 44 tRNA(arg) + 25 tRNA(asn) + 35 tRNA(asp) + 26 tRNA(cys) + 26 tRNA(gln) + 51 tRNA(glu) + 49 tRNA(gly) + 13 tRNA(his) + 22 tRNA(ile) + 51 tRNA(leu) + 29 tRNA(lys) + 9 tRNA(met) + 21 tRNA(phe) + 33 tRNA(pro) + 38 tRNA(ser) + 36 tRNA(thr) + 14 tRNA(trp) + 21 tRNA(tyr) + 37 tRNA(val)  (cytosol)
   Genes: F2 Closed in the default model.

14. MAR05164
   2094 ATP + 52 glycyl-tRNA(gly) + 2095 H2O + 61 L-alanyl-tRNA(ala) + 27 L-arginyl-tRNA(arg) + 34 L-asparaginyl-tRNA(asn) + 45 L-aspartyl-tRNA(asp) + 40 L-cysteinyl-tRNA(cys) + 17 L-glutaminyl-tRNA(gln) + 42 L-glutamyl-tRNA(glu) + 19 L-histidyl-tRNA(his) + 15 L-isoleucyl-tRNA(ile) + 65 L-leucyl-tRNA(leu) + 58 L-lysyl-tRNA(lys) + 10 L-methionyl-tRNA(met) + 28 L-phenylalanyl-tRNA(phe) + 32 L-prolyl-tRNA(pro) + 41 L-seryl-tRNA(ser) + 30 L-threonyl-tRNA(thr) + 8 L-tryptophanyl-tRNA(trp) + 26 L-tyrosyl-tRNA(tyr) + 48 L-valyl-tRNA(val) -> MAM00186c + 2094 ADP + 2790 H+ + 2094 Pi + 61 tRNA(ala) + 27 tRNA(arg) + 34 tRNA(asn) + 45 tRNA(asp) + 40 tRNA(cys) + 17 tRNA(gln) + 42 tRNA(glu) + 52 tRNA(gly) + 19 tRNA(his) + 15 tRNA(ile) + 65 tRNA(leu) + 58 tRNA(lys) + 10 tRNA(met) + 28 tRNA(phe) + 32 tRNA(pro) + 41 tRNA(ser) + 30 tRNA(thr) + 8 tRNA(trp) + 26 tRNA(tyr) + 48 tRNA(val)  (cytosol)
   Genes: TFRC Closed in the default model.

15. MAR05165
   951 ATP + 18 glycyl-tRNA(gly) + 952 H2O + 39 L-alanyl-tRNA(ala) + 34 L-arginyl-tRNA(arg) + L-asparaginyl-tRNA(asn) + 11 L-aspartyl-tRNA(asp) + 2 L-cysteinyl-tRNA(cys) + 32 L-glutaminyl-tRNA(gln) + 40 L-glutamyl-tRNA(glu) + 2 L-histidyl-tRNA(his) + 2 L-isoleucyl-tRNA(ile) + 41 L-leucyl-tRNA(leu) + 13 L-lysyl-tRNA(lys) + 8 L-methionyl-tRNA(met) + 4 L-phenylalanyl-tRNA(phe) + 8 L-prolyl-tRNA(pro) + 14 L-seryl-tRNA(ser) + 12 L-threonyl-tRNA(thr) + 8 L-tryptophanyl-tRNA(trp) + 4 L-tyrosyl-tRNA(tyr) + 24 L-valyl-tRNA(val) -> 951 ADP + apoE + 1264 H+ + 951 Pi + 39 tRNA(ala) + 34 tRNA(arg) + tRNA(asn) + 11 tRNA(asp) + 2 tRNA(cys) + 32 tRNA(gln) + 40 tRNA(glu) + 18 tRNA(gly) + 2 tRNA(his) + 2 tRNA(ile) + 41 tRNA(leu) + 13 tRNA(lys) + 8 tRNA(met) + 4 tRNA(phe) + 8 tRNA(pro) + 14 tRNA(ser) + 12 tRNA(thr) + 8 tRNA(trp) + 4 tRNA(tyr) + 24 tRNA(val)  (cytosol)
   Genes: APOE

16. MAR05166, EC 3.4.24.19
   801 ATP + 11 glycyl-tRNA(gly) + 802 H2O + 23 L-alanyl-tRNA(ala) + 17 L-arginyl-tRNA(arg) + 5 L-asparaginyl-tRNA(asn) + 16 L-aspartyl-tRNA(asp) + 19 L-glutaminyl-tRNA(gln) + 30 L-glutamyl-tRNA(glu) + 6 L-histidyl-tRNA(his) + 41 L-leucyl-tRNA(leu) + 22 L-lysyl-tRNA(lys) + 4 L-methionyl-tRNA(met) + 8 L-phenylalanyl-tRNA(phe) + 10 L-prolyl-tRNA(pro) + 16 L-seryl-tRNA(ser) + 12 L-threonyl-tRNA(thr) + 5 L-tryptophanyl-tRNA(trp) + 7 L-tyrosyl-tRNA(tyr) + 15 L-valyl-tRNA(val) -> 801 ADP + apoA1 + 1061 H+ + 801 Pi + 23 tRNA(ala) + 17 tRNA(arg) + 5 tRNA(asn) + 16 tRNA(asp) + 19 tRNA(gln) + 30 tRNA(glu) + 11 tRNA(gly) + 6 tRNA(his) + 41 tRNA(leu) + 22 tRNA(lys) + 4 tRNA(met) + 8 tRNA(phe) + 10 tRNA(pro) + 16 tRNA(ser) + 12 tRNA(thr) + 5 tRNA(trp) + 7 tRNA(tyr) + 15 tRNA(val)  (cytosol)
   Genes: BMP1 Closed in the default model.

17. MAR05167
   315 ATP + 5 glycyl-tRNA(gly) + 316 H2O + 8 L-alanyl-tRNA(ala) + 3 L-asparaginyl-tRNA(asn) + 7 L-aspartyl-tRNA(asp) + 5 L-cysteinyl-tRNA(cys) + 5 L-glutaminyl-tRNA(gln) + 10 L-glutamyl-tRNA(glu) + L-histidyl-tRNA(his) + 4 L-isoleucyl-tRNA(ile) + 6 L-leucyl-tRNA(leu) + 12 L-lysyl-tRNA(lys) + 3 L-methionyl-tRNA(met) + 9 L-phenylalanyl-tRNA(phe) + 3 L-prolyl-tRNA(pro) + 7 L-seryl-tRNA(ser) + 4 L-threonyl-tRNA(thr) + L-tryptophanyl-tRNA(trp) + L-tyrosyl-tRNA(tyr) + 11 L-valyl-tRNA(val) -> 315 ADP + 415 H+ + 315 Pi + thioredoxin + 8 tRNA(ala) + 3 tRNA(asn) + 7 tRNA(asp) + 5 tRNA(cys) + 5 tRNA(gln) + 10 tRNA(glu) + 5 tRNA(gly) + tRNA(his) + 4 tRNA(ile) + 6 tRNA(leu) + 12 tRNA(lys) + 3 tRNA(met) + 9 tRNA(phe) + 3 tRNA(pro) + 7 tRNA(ser) + 4 tRNA(thr) + tRNA(trp) + tRNA(tyr) + 11 tRNA(val)  (cytosol)
   Evidence: PMID 14702039, 15164053, 16097034, 1874447, 1998498, 2176490, 2785919, 3170595 Closed in the default model.

18. MAR05168
   498 ATP + 10 glycyl-tRNA(gly) + 499 H2O + 11 L-alanyl-tRNA(ala) + 9 L-arginyl-tRNA(arg) + 4 L-asparaginyl-tRNA(asn) + 12 L-aspartyl-tRNA(asp) + 3 L-cysteinyl-tRNA(cys) + 10 L-glutaminyl-tRNA(gln) + 6 L-glutamyl-tRNA(glu) + 3 L-histidyl-tRNA(his) + 9 L-isoleucyl-tRNA(ile) + 15 L-leucyl-tRNA(leu) + 11 L-lysyl-tRNA(lys) + 4 L-methionyl-tRNA(met) + 6 L-phenylalanyl-tRNA(phe) + 12 L-prolyl-tRNA(pro) + 8 L-seryl-tRNA(ser) + 12 L-threonyl-tRNA(thr) + 2 L-tryptophanyl-tRNA(trp) + 2 L-tyrosyl-tRNA(tyr) + 17 L-valyl-tRNA(val) -> 498 ADP + 666 H+ + mitothioredoxin + 498 Pi + 11 tRNA(ala) + 9 tRNA(arg) + 4 tRNA(asn) + 12 tRNA(asp) + 3 tRNA(cys) + 10 tRNA(gln) + 6 tRNA(glu) + 10 tRNA(gly) + 3 tRNA(his) + 9 tRNA(ile) + 15 tRNA(leu) + 11 tRNA(lys) + 4 tRNA(met) + 6 tRNA(phe) + 12 tRNA(pro) + 8 tRNA(ser) + 12 tRNA(thr) + 2 tRNA(trp) + 2 tRNA(tyr) + 17 tRNA(val)  (cytosol)
   Evidence: PMID 10591208, 12032145, 12080052, 15461802, 15489334, 16195549 Closed in the default model.

19. MAR05169
   855 ATP + 21 glycyl-tRNA(gly) + 856 H2O + 21 L-alanyl-tRNA(ala) + 20 L-arginyl-tRNA(arg) + 11 L-asparaginyl-tRNA(asn) + 10 L-aspartyl-tRNA(asp) + 5 L-cysteinyl-tRNA(cys) + 17 L-glutaminyl-tRNA(gln) + 22 L-glutamyl-tRNA(glu) + 6 L-histidyl-tRNA(his) + 10 L-isoleucyl-tRNA(ile) + 31 L-leucyl-tRNA(leu) + 19 L-lysyl-tRNA(lys) + 12 L-methionyl-tRNA(met) + 6 L-phenylalanyl-tRNA(phe) + 12 L-prolyl-tRNA(pro) + 20 L-seryl-tRNA(ser) + 12 L-threonyl-tRNA(thr) + 5 L-tryptophanyl-tRNA(trp) + 4 L-tyrosyl-tRNA(tyr) + 21 L-valyl-tRNA(val) -> 855 ADP + 1147 H+ + 855 Pi + STAR + 21 tRNA(ala) + 20 tRNA(arg) + 11 tRNA(asn) + 10 tRNA(asp) + 5 tRNA(cys) + 17 tRNA(gln) + 22 tRNA(glu) + 21 tRNA(gly) + 6 tRNA(his) + 10 tRNA(ile) + 31 tRNA(leu) + 19 tRNA(lys) + 12 tRNA(met) + 6 tRNA(phe) + 12 tRNA(pro) + 20 tRNA(ser) + 12 tRNA(thr) + 5 tRNA(trp) + 4 tRNA(tyr) + 21 tRNA(val)  (cytosol) Closed in the default model.

20. MAR05170
   579 ATP + 13 glycyl-tRNA(gly) + 580 H2O + 10 L-alanyl-tRNA(ala) + 4 L-arginyl-tRNA(arg) + 3 L-asparaginyl-tRNA(asn) + 9 L-aspartyl-tRNA(asp) + 8 L-cysteinyl-tRNA(cys) + 4 L-glutaminyl-tRNA(gln) + 11 L-glutamyl-tRNA(glu) + 3 L-histidyl-tRNA(his) + 12 L-isoleucyl-tRNA(ile) + 28 L-leucyl-tRNA(leu) + 11 L-lysyl-tRNA(lys) + 4 L-methionyl-tRNA(met) + 5 L-phenylalanyl-tRNA(phe) + 19 L-prolyl-tRNA(pro) + 20 L-seryl-tRNA(ser) + 10 L-threonyl-tRNA(thr) + 3 L-tryptophanyl-tRNA(trp) + 4 L-tyrosyl-tRNA(tyr) + 12 L-valyl-tRNA(val) -> 579 ADP + GM2A + 767 H+ + 579 Pi + 10 tRNA(ala) + 4 tRNA(arg) + 3 tRNA(asn) + 9 tRNA(asp) + 8 tRNA(cys) + 4 tRNA(gln) + 11 tRNA(glu) + 13 tRNA(gly) + 3 tRNA(his) + 12 tRNA(ile) + 28 tRNA(leu) + 11 tRNA(lys) + 4 tRNA(met) + 5 tRNA(phe) + 19 tRNA(pro) + 20 tRNA(ser) + 10 tRNA(thr) + 3 tRNA(trp) + 4 tRNA(tyr) + 12 tRNA(val)  (cytosol) Closed in the default model.

21. MAR05171
   975 ATP + 28 glycyl-tRNA(gly) + 976 H2O + 38 L-alanyl-tRNA(ala) + 23 L-arginyl-tRNA(arg) + 5 L-asparaginyl-tRNA(asn) + 14 L-aspartyl-tRNA(asp) + 6 L-cysteinyl-tRNA(cys) + 7 L-glutaminyl-tRNA(gln) + 15 L-glutamyl-tRNA(glu) + 10 L-histidyl-tRNA(his) + 6 L-isoleucyl-tRNA(ile) + 37 L-leucyl-tRNA(leu) + 14 L-lysyl-tRNA(lys) + 14 L-methionyl-tRNA(met) + 10 L-phenylalanyl-tRNA(phe) + 26 L-prolyl-tRNA(pro) + 25 L-seryl-tRNA(ser) + 10 L-threonyl-tRNA(thr) + 3 L-tryptophanyl-tRNA(trp) + 14 L-tyrosyl-tRNA(tyr) + 20 L-valyl-tRNA(val) -> 975 ADP + apocytochrome-C + 1308 H+ + 975 Pi + 38 tRNA(ala) + 23 tRNA(arg) + 5 tRNA(asn) + 14 tRNA(asp) + 6 tRNA(cys) + 7 tRNA(gln) + 15 tRNA(glu) + 28 tRNA(gly) + 10 tRNA(his) + 6 tRNA(ile) + 37 tRNA(leu) + 14 tRNA(lys) + 14 tRNA(met) + 10 tRNA(phe) + 26 tRNA(pro) + 25 tRNA(ser) + 10 tRNA(thr) + 3 tRNA(trp) + 14 tRNA(tyr) + 20 tRNA(val)  (cytosol) Closed in the default model.

22. MAR05172
   1050 ATP + 18 glycyl-tRNA(gly) + 1051 H2O + 22 L-alanyl-tRNA(ala) + 12 L-arginyl-tRNA(arg) + 12 L-asparaginyl-tRNA(asn) + 26 L-aspartyl-tRNA(asp) + 6 L-cysteinyl-tRNA(cys) + 14 L-glutaminyl-tRNA(gln) + 15 L-glutamyl-tRNA(glu) + 9 L-histidyl-tRNA(his) + 12 L-isoleucyl-tRNA(ile) + 39 L-leucyl-tRNA(leu) + 18 L-lysyl-tRNA(lys) + 8 L-methionyl-tRNA(met) + 20 L-phenylalanyl-tRNA(phe) + 15 L-prolyl-tRNA(pro) + 31 L-seryl-tRNA(ser) + 25 L-threonyl-tRNA(thr) + 7 L-tryptophanyl-tRNA(trp) + 13 L-tyrosyl-tRNA(tyr) + 28 L-valyl-tRNA(val) -> 1050 ADP + glycogenin + 1389 H+ + 1050 Pi + 22 tRNA(ala) + 12 tRNA(arg) + 12 tRNA(asn) + 26 tRNA(asp) + 6 tRNA(cys) + 14 tRNA(gln) + 15 tRNA(glu) + 18 tRNA(gly) + 9 tRNA(his) + 12 tRNA(ile) + 39 tRNA(leu) + 18 tRNA(lys) + 8 tRNA(met) + 20 tRNA(phe) + 15 tRNA(pro) + 31 tRNA(ser) + 25 tRNA(thr) + 7 tRNA(trp) + 13 tRNA(tyr) + 28 tRNA(val)  (cytosol)
   Evidence: PMID 10395894, 10721716, 15489334, 8602861, 8661012 Closed in the default model.

23. MAR05174
   1425 ATP + 32 glycyl-tRNA(gly) + 1426 H2O + 34 L-alanyl-tRNA(ala) + 22 L-arginyl-tRNA(arg) + 20 L-asparaginyl-tRNA(asn) + 22 L-aspartyl-tRNA(asp) + 10 L-cysteinyl-tRNA(cys) + 13 L-glutaminyl-tRNA(gln) + 31 L-glutamyl-tRNA(glu) + 16 L-histidyl-tRNA(his) + 25 L-isoleucyl-tRNA(ile) + 38 L-leucyl-tRNA(leu) + 35 L-lysyl-tRNA(lys) + 7 L-methionyl-tRNA(met) + 21 L-phenylalanyl-tRNA(phe) + 20 L-prolyl-tRNA(pro) + 43 L-seryl-tRNA(ser) + 25 L-threonyl-tRNA(thr) + 9 L-tryptophanyl-tRNA(trp) + 17 L-tyrosyl-tRNA(tyr) + 35 L-valyl-tRNA(val) -> 1425 ADP + 1904 H+ + LPL + 1425 Pi + 34 tRNA(ala) + 22 tRNA(arg) + 20 tRNA(asn) + 22 tRNA(asp) + 10 tRNA(cys) + 13 tRNA(gln) + 31 tRNA(glu) + 32 tRNA(gly) + 16 tRNA(his) + 25 tRNA(ile) + 38 tRNA(leu) + 35 tRNA(lys) + 7 tRNA(met) + 21 tRNA(phe) + 20 tRNA(pro) + 43 tRNA(ser) + 25 tRNA(thr) + 9 tRNA(trp) + 17 tRNA(tyr) + 35 tRNA(val)  (cytosol) Closed in the default model.

24. PROTEIN_BS
   0.6 alanine + 0.377 arginine + 0.2881 asparagine + 0.359 aspartate + 0.145 cysteine + 0.386 glutamate + 0.322 glutamine + 0.538 glycine + 0.143 histidine + 0.324 isoleucine + 0.564 leucine + 0.57 lysine + 0.138 methionine + 0.219 phenylalanine + 0.313 proline + 0.43 serine + 0.386 threonine + 0.044 tryptophan + 0.182 tyrosine + 0.416 valine -> [protein]  (cytosol) Closed in the default model.

Genes: ALB, SERPINA3, SERPINA1, APOB, APOC1, APOC2, APOC3, FGA, PLG, F2, TFRC, APOE, BMP1